One subsystem of output (mishakula-group/BioEMMA_article), a genome-scale metabolic model of an organism or community that the file does not name: 39 reactions and 23 genes.

1. ATP phosphohydrolase (protein-secreting), EC 7.6.2.2
   H2O + ATP -> Phosphate + H+ + ADP  (cytosol)
   Genes: BJKHBEAE_02041 or BJKHBEAE_00548 or BJKHBEAE_01285 or BJKHBEAE_01399 or BJKHBEAE_01718 or BJKHBEAE_02882 or BJKHBEAE_03914 or BJKHBEAE_03972 or BJKHBEAE_04343
   KEGG R00086; MetaNetX MNXR96131

2. ATP:2'-deoxy-5-hydroxymethylcytidine-5'-diphosphate phosphotransferase, EC 2.7.4.6
   ATP + 2'-Deoxy-5-hydroxymethylcytidine-5'-diphosphate <-> ADP + 2'-Deoxy-5-hydroxymethylcytidine-5'-triphosphate  (cytosol)
   Genes: BJKHBEAE_01186 or BJKHBEAE_02539
   KEGG R00139; MetaNetX MNXR106405

3. ATP:5-hydroxymethyldeoxycytidylate phosphotransferase, EC 2.7.4.12, 2.7.4.13, 2.7.4.9
   ADP + 2'-Deoxy-5-hydroxymethylcytidine-5'-diphosphate <-> H+ + ATP + 5-Hydroxymethyldeoxycytidylate  (cytosol)
   Genes: BJKHBEAE_01371 or BJKHBEAE_02129
   KEGG R00140; MetaNetX MNXR106406

4. ATP:UDP phosphotransferase, EC 2.7.4.6
   ATP + UDP <-> ADP + UTP  (cytosol)
   Genes: BJKHBEAE_01186 or BJKHBEAE_02539
   KEGG R00156; MetaNetX MNXR101935

5. UTP phosphohydrolase, EC 3.6.1.15
   H2O + UTP -> Phosphate + H+ + UDP  (cytosol)
   KEGG R00159; MetaNetX MNXR101933

6. ATP:GDP phosphotransferase, EC 2.7.4.6
   ATP + GDP <-> ADP + GTP  (cytosol)
   Genes: BJKHBEAE_01186 or BJKHBEAE_02539
   KEGG R00330; MetaNetX MNXR96119

7. GTP phosphohydrolase (vesicle-releasing), EC 3.6.1.15
   H2O + GTP -> Phosphate + H+ + GDP  (cytosol)
   KEGG R00335; MetaNetX MNXR102043

8. Thiamin diphosphate phosphohydrolase, EC 3.6.1.15
   H2O + TPP -> Phosphate + 2 H+ + Thiamine phosphate  (cytosol)
   KEGG R00615; MetaNetX MNXR104756

9. ATP:(d)GMP phosphotransferase, EC 2.7.4.12, 2.7.4.13, 2.7.4.9
   H+ + ATP + dGMP <-> ADP + dGDP  (cytosol)
   Genes: BJKHBEAE_01371 or BJKHBEAE_02129
   KEGG R02090; MetaNetX MNXR97320

10. ATP:dGDP phosphotransferase, EC 2.7.4.6
   ATP + dGDP <-> ADP + dGTP  (cytosol)
   Genes: BJKHBEAE_01186 or BJKHBEAE_02539
   KEGG R01857; MetaNetX MNXR96118

11. nucleoside triphosphate phosphohydrolase, EC 3.6.1.15
   H2O + dGTP -> Phosphate + H+ + dGDP  (cytosol)
   MetaNetX MNXR102044

12. ATP:dUMP phosphotransferase, EC 2.7.4.12, 2.7.4.13, 2.7.4.9
   H+ + ATP + dUMP <-> ADP + dUDP  (cytosol)
   Genes: BJKHBEAE_01371
   KEGG R02098; MetaNetX MNXR105160

13. ATP:dUDP phosphotransferase, EC 2.7.4.6
   ATP + dUDP <-> ADP + dUTP  (cytosol)
   Genes: BJKHBEAE_01186 or BJKHBEAE_02539
   KEGG R02331; MetaNetX MNXR101938

14. dUTP nucleotidohydrolase, EC 3.6.1.15
   H2O + dUTP -> Phosphate + H+ + dUDP  (cytosol)
   KEGG R02330; MetaNetX MNXR102047

15. 5,10-Methylenetetrahydrofolate:dUMP C-methyltransferase, EC 2.1.1.45
   5-10-Methylenetetrahydrofolate + dUMP -> Dihydrofolate + dTMP  (cytosol)
   Genes: BJKHBEAE_00877
   KEGG R02101; MetaNetX MNXR104889

16. ATP:dTMP phosphotransferase, EC 2.7.4.12, 2.7.4.13, 2.7.4.9
   H+ + ATP + dTMP <-> ADP + dTDP  (cytosol)
   Genes: BJKHBEAE_01371 or BJKHBEAE_02129
   KEGG R02094; MetaNetX MNXR97804

17. ATP:dTDP phosphotransferase, EC 2.7.4.6
   ATP + dTDP <-> ADP + TTP  (cytosol)
   Genes: BJKHBEAE_01186 or BJKHBEAE_02539
   KEGG R02093; MetaNetX MNXR101937

18. NUCLEOSIDE-TRIPHOSPHATASE-RXN, EC 3.6.1.15
   H2O + TTP -> Phosphate + H+ + dTDP  (cytosol)

19. TMDSf, EC 2.1.1.45
   5-10-Methylenetetrahydrofolate + dUMP + FMNH2 <-> H+ + FMN + Tetrahydrofolate + dTMP  (cytosol)
   Genes: BJKHBEAE_00877

20. ATP:deoxynucleoside-phosphate phosphotransferase, EC 2.7.4.25, 2.7.4.14, 2.7.4.13
   ATP + Deoxynucleoside phosphate <-> ADP + Deoxynucleoside diphosphate  (cytosol)
   Genes: BJKHBEAE_01371

21. nucleoside-triphosphatase (XTP), EC 3.6.1.15
   H2O + XTP -> Phosphate + H+ + XDP  (cytosol)
   MetaNetX MNXR102041

22. ATP:nucleoside-diphosphate phosphotransferase, EC 2.7.4.6
   ATP + NDP <-> ADP + NTP  (cytosol)
   Genes: BJKHBEAE_01186 or BJKHBEAE_02539
   KEGG R00331; MetaNetX MNXR106478

23. NTP phosphohydrolase, EC 3.6.1.15
   H2O + NTP -> Phosphate + H+ + NDP  (cytosol)
   KEGG R02319; MetaNetX MNXR107440

24. CTP phosphohydrolase, EC 3.6.1.15
   H2O + CTP -> Phosphate + H+ + CDP  (cytosol)
   KEGG R00569; MetaNetX MNXR102045

25. ATP:CDP phosphotransferase, EC 2.7.4.6
   ATP + CDP <-> ADP + CTP  (cytosol)
   Genes: BJKHBEAE_01186 or BJKHBEAE_02539
   KEGG R00570; MetaNetX MNXR101936

26. 2'-Deoxycytidine diphosphate:oxidized-thioredoxin 2'-oxidoreductase, EC 1.17.4.1
   CDP + trdrd -> H2O + dCDP + trdox  (cytosol)
   Genes: (BJKHBEAE_00729 or BJKHBEAE_01073 or BJKHBEAE_04273) and (BJKHBEAE_00730 or BJKHBEAE_01072)
   KEGG R02024; MetaNetX MNXR104064

27. dCDP nucleotidohydrolase, EC 3.6.1.9, 3.6.1.12, 3.6.1.65
   H2O + dCDP -> Phosphate + 2 H+ + dCMP  (cytosol)
   Genes: BJKHBEAE_00229 or BJKHBEAE_00833 or BJKHBEAE_01055 or BJKHBEAE_03453
   KEGG R01667; MetaNetX MNXR101930

28. ATP:dCDP phosphotransferase, EC 2.7.4.6
   ATP + dCDP <-> ADP + dCTP  (cytosol)
   Genes: BJKHBEAE_01186 or BJKHBEAE_02539
   KEGG R02326; MetaNetX MNXR101939

29. nucleoside triphosphate phosphohydrolase, EC 3.6.1.15
   H2O + dCTP -> Phosphate + H+ + dCDP  (cytosol)
   MetaNetX MNXR102046

30. 2'-Deoxyribonucleoside diphosphate:oxidized-thioredoxin 2'-oxidoreductase, EC 1.17.4.1
   H2O + trdox + 2'-Deoxyribonucleoside diphosphate <-> trdrd + Ribonucleoside diphosphate  (cytosol)
   Genes: (BJKHBEAE_00729 or BJKHBEAE_01073 or BJKHBEAE_04273) and (BJKHBEAE_00730 or BJKHBEAE_01072)
   KEGG R04294; MetaNetX MNXR108790

31. 2'-Deoxyadenosine 5'-diphosphate:oxidized-thioredoxin 2'-oxidoreductase, EC 1.17.4.1
   ADP + trdrd -> H2O + dADP + trdox  (cytosol)
   Genes: (BJKHBEAE_00729 or BJKHBEAE_01073 or BJKHBEAE_04273) and (BJKHBEAE_00730 or BJKHBEAE_01072)
   KEGG R02017; MetaNetX MNXR104060

32. ATP:dADP phosphotransferase, EC 2.7.4.6
   ATP + dADP <-> ADP + dATP  (cytosol)
   Genes: BJKHBEAE_01186 or BJKHBEAE_02539
   KEGG R01137; MetaNetX MNXR101940

33. nucleoside triphosphate phosphohydrolase, EC 3.6.1.15
   H2O + dATP -> Phosphate + H+ + dADP  (cytosol)
   MetaNetX MNXR102042

34. 2'-Deoxyguanosine 5'-diphosphate:oxidized-thioredoxin 2'-oxidoreductase, EC 1.17.4.1
   GDP + trdrd -> H2O + dGDP + trdox  (cytosol)
   Genes: (BJKHBEAE_00729 or BJKHBEAE_01073 or BJKHBEAE_04273) and (BJKHBEAE_00730 or BJKHBEAE_01072)
   KEGG R02019; MetaNetX MNXR104062

35. 2'-Deoxyuridine 5'-diphosphate:oxidized-thioredoxin 2'-oxidoreductase, EC 1.17.4.1
   UDP + trdrd -> H2O + dUDP + trdox  (cytosol)
   Genes: (BJKHBEAE_00729 or BJKHBEAE_01073 or BJKHBEAE_04273) and (BJKHBEAE_00730 or BJKHBEAE_01072)
   KEGG R02018; MetaNetX MNXR104066

36. ITP phosphohydrolase, EC 3.6.1.15
   H2O + ITP -> Phosphate + H+ + IDP  (cytosol)
   KEGG R00719; MetaNetX MNXR100892

37. ATP:IDP phosphotransferase, EC 2.7.4.6
   ATP + IDP <-> ADP + ITP  (cytosol)
   Genes: BJKHBEAE_01186 or BJKHBEAE_02539
   KEGG R00722; MetaNetX MNXR101941

38. ATP:dIDP phosphotransferase, EC 2.7.4.6
   ATP + dIDP <-> ADP + dITP  (cytosol)
   Genes: BJKHBEAE_01186 or BJKHBEAE_02539
   KEGG R03530; MetaNetX MNXR101934

39. nucleoside-triphosphatase (dITP), EC 3.6.1.15
   H2O + dITP -> Phosphate + H+ + dIDP  (cytosol)

Subsystem: pyrimidine deoxyribonucleotides biosynthesis from CTP